One subsystem of L_lactis_NZ9000 (DriesClose/Validation-PaRMMoSaHN), a genome-scale metabolic model of an organism or community that the file does not name: 4 reactions and 5 genes.

1. Ethanol:NADP+ oxidoreductase, EC 1.1.1.2
   NADP + Ethanol <-> H+ + NADPH + Acetaldehyde  (cytosol)
   Genes: KDHFCO_12640
   KEGG R00746; MetaNetX MNXR95726

2. Glycerol:NADP+ oxidoreductase, EC 1.1.1.21, 1.1.1.139
   NADP + Glycerol <-> H+ + NADPH + D-Glyceraldehyde  (cytosol)
   Genes: KDHFCO_01455 or KDHFCO_01865 or KDHFCO_06540 or KDHFCO_10675 or KDHFCO_12640
   KEGG R01041; MetaNetX MNXR95711

3. indole-3-ethanol:NADP+ oxidoreductase, EC 1.1.1.2
   NADP + Tryptophol <-> H+ + NADPH + Indoleacetaldehyde  (cytosol)
   Genes: KDHFCO_12640
   KEGG R02680; MetaNetX MNXR107662

4. 6-Hydroxyhexanoate:NADP+ oxidoreductase, EC 1.1.1.2
   NADP + 6-Hydroxyhexanoate <-> H+ + NADPH + 6-Oxohexanoate  (cytosol)
   Genes: KDHFCO_12640
   KEGG R05231; MetaNetX MNXR109407

Subsystem: erythritol biosynthesis I